Pentose phosphate pathway in an organism or community that the file does not name
Subsystem of SRR9274874.asm1 (Gibbons-Lab/2021_microbiome_course_data), a genome-scale metabolic model of an organism or community that the file does not name. It holds 15 reactions and 17 genes.
The model file names no subsystems; reactions are grouped by the subsystem or pathway that their identifiers have in BiGG, VMH, KEGG or MetaCyc, so a group may be only a fragment of its pathway.

- D-Glucose 6-phosphate + NADP+ <=> 6-phospho-D-glucono-1,5-lactone + H+ + NADPH in the cytosol. Glucose 6-phosphate dehydrogenase (EC 1.1.1.363, 1.1.1.49), encoded by k141_349_75. Rhea 15841, 15842; KEGG R00835; MetaNetX MNXR99907.
- 6-phospho-D-glucono-1,5-lactone + H2O => 6-Phospho-D-gluconate + H+ in the cytosol. 6-phosphogluconolactonase (EC 3.1.1.31), encoded by k141_162_20 or k141_319_3 or k141_349_74 or k141_349_75. Rhea 12556, 12557; KEGG R02035; MetaNetX MNXR102539.
- 6-Phospho-D-gluconate => 2-Dehydro-3-deoxy-D-gluconate 6-phosphate + H2O in the cytosol. 6-phosphogluconate dehydratase (EC 4.2.1.12), encoded by k141_220_59. Rhea 17277, 17278; KEGG R02036; MetaNetX MNXR97898.
- 2-Dehydro-3-deoxy-D-gluconate 6-phosphate => Glyceraldehyde 3-phosphate + Pyruvate in the cytosol. 2-dehydro-3-deoxy-phosphogluconate aldolase (EC 4.1.2.14, 4.1.2.55), encoded by k141_239_73. Rhea 17089, 17090; KEGG R05605; MetaNetX MNXR97897.
- Glyceraldehyde 3-phosphate + Sedoheptulose 7-phosphate <=> D-Erythrose 4-phosphate + D-Fructose 6-phosphate in the cytosol. Transaldolase (EC 2.2.1.2), encoded by k141_395_9. Rhea 17053, 17054; KEGG R01827; MetaNetX MNXR104715.
- Sedoheptulose 1,7-bisphosphate <=> Dihydroxyacetone phosphate + D-Erythrose 4-phosphate in the cytosol. Sedoheptulose 1,7-bisphosphate D-glyceraldehyde-3-phosphate-lyase (EC 4.1.2.13), encoded by k141_525_14. Rhea 30167, 30168; KEGG R01829; MetaNetX MNXR99461.
- D-Erythrose 4-phosphate + D-Xylulose 5-phosphate <=> D-Fructose 6-phosphate + Glyceraldehyde 3-phosphate in the cytosol. Transketolase (EC 2.2.1.1), encoded by k141_54_57. Rhea 27626, 27627; KEGG R01830; MetaNetX MNXR104869.
- Alpha-D-Ribose 5-phosphate + D-Xylulose 5-phosphate <=> Glyceraldehyde 3-phosphate + Sedoheptulose 7-phosphate in the cytosol. Transketolase (EC 2.2.1.1), encoded by k141_54_57. MetaNetX MNXR104868.
- ATP + Sedoheptulose 7-phosphate => ADP + H+ + Sedoheptulose 1,7-bisphosphate in the cytosol. Phosphofructokinase (s7p) (EC 2.7.1.11), encoded by k141_220_43 or k141_453_23. Rhea 31443, 31444; KEGG R01843; MetaNetX MNXR102510.
- H2O + Sedoheptulose 1,7-bisphosphate => Phosphate + Sedoheptulose 7-phosphate in the cytosol. Sedoheptulose-bisphosphatase (EC 3.1.3.11, 3.1.3.37), encoded by k141_22_9. Rhea 17461, 17462; KEGG R01845; MetaNetX MNXR104279.
- 6-Phospho-D-gluconate + NADP+ => CO2 + NADPH + D-Ribulose 5-phosphate in the cytosol. Phosphogluconate dehydrogenase (EC 1.1.1.351, 1.1.1.44), encoded by k141_22_1. Rhea 10116, 10117; KEGG R01528; MetaNetX MNXR100389.
- D-Ribulose 5-phosphate <=> D-Xylulose 5-phosphate in the cytosol. Ribulose 5-phosphate 3-epimerase (EC 5.1.3.1), encoded by k141_199_5. Rhea 13677, 13678; KEGG R01529; MetaNetX MNXR104083.
- Alpha-D-Ribose 5-phosphate <=> D-Ribulose 5-phosphate in the cytosol. Ribose-5-phosphate isomerase (EC 5.3.1.6), encoded by k141_220_9 or k141_54_58. MetaNetX MNXR104084.
- D-Glucose 6-phosphate <=> Beta D glucose 6 phosphate in the cytosol. Glucose 6 phosphate isomerase (EC 5.1.3.15, 5.3.1.9), encoded by k141_118_12. MetaNetX MNXR99909.
- Beta D glucose 6 phosphate + NADP+ => 6-phospho-D-glucono-1,5-lactone + H+ + NADPH in the cytosol. Beta-D-Glucose-6-phosphate NADP+ 1-oxoreductase (EC 1.1.1.363, 1.1.1.49), encoded by k141_349_75. KEGG R02736; MetaNetX MNXR99903.